239935.2189 (emmamglass/ProbioticsAndWomensHealth): Starch and sucrose metabolism
Organism: Akkermansia muciniphila
12 reactions and 18 genes.
The model file names no subsystems; reactions are grouped by the subsystem or pathway that their identifiers have in BiGG, VMH, KEGG or MetaCyc, so a group may be only a fragment of its pathway.
Gene identifiers with a prefix, such as hye:AM218_05830, appear to be sequence matches in KEGG and can belong to other species.

reaction | equation | compartment | EC | gene rule | PMID
beta-D-Glucose 1-phosphate 1,6-phosphomutase | beta-D-Glucose 1-phosphate <=> beta-D-Glucose 6-phosphate | cytosol | 5.4.2.6 | hye:AM218_05830 or ccx:COCOR_00859 | -
D-Glucoside glucohydrolase | D-Glucoside + H2O <=> ROH + D-Glucose | cytosol | 3.2.1.21 | sde:Sde_2497 or cell:CBR65_08560 or salh:HMF8227_00894 or ttu:TERTU_3750 | -
Alpha,Alpha-Trehalase (Vacuolar) | TRHL + H2O <=> 2 D-Glucose | cytosol | 3.2.1.28 | gsr:GS3922_08210 | -
Cellobiose Glucohydrolase | CELB + H2O <=> 2 beta-D-Glucose | cytosol | 3.2.1.21 | sde:Sde_2497 or cell:CBR65_08560 or salh:HMF8227_00894 or ttu:TERTU_3750 | -
Udp-Glucuronate Decarboxylase | UDPglucuronate + H+ => UDP-xylose + CO2 | cytosol | 4.1.1.35 | dge:Dgeo_2650 or amu:Amuc_1726 | -
1,4-alpha-D-Glucan:orthophosphate alpha-D-glucosyltransferase | Amylose + Glucose-1-phosphate <=> Phosphate + Starch | cytosol | 2.4.1.1 | amu:Amuc_1621 or amu:Amuc_0235 | -
UDP glucuronic epimerase | UDPglucuronate <=> UDPgalacturonate | cytosol | 5.1.3.6 | deo:CAY53_10930 | -
maltose glucohydrolase | Maltose + H2O <=> 2 ALPHA-D-GLUCOSE | cytosol | 3.2.1.20 | arb:A9P82_00655 or amu:Amuc_1870 or amu:Amuc_1420 | -
ADP-glucose: D-glucose 1-alpha-D-glucosyltransferase | ADPglucose + ALPHA-D-GLUCOSE <=> ADP + TRHL | cytosol | 2.4.1.245 | mem:Memar_1192 | -
R06088 | H2O + Sucrose <=> ALPHA-D-GLUCOSE + FRUCTOSE | cytosol | 3.2.1.20, 3.2.1.26, 3.2.1.48 | arb:A9P82_00655 or amu:Amuc_1870 or amu:Amuc_1420 | -
Hexokinase | FRUCTOSE + ATP <=> ADP + H+ + 6-O-phosphonato-beta-D-fructofuranose | cytosol | 2.7.1.1, 2.7.1.4 | amu:Amuc_0075 | -
Udp-Glucose:D-Fructose-6-Phosphate 2-Alpha-D-Glucosyltransferase | UDP-glucose + 6-O-phosphonato-beta-D-fructofuranose <=> 6-Phosphosucrose + UDP | cytosol | 2.4.1.14 | aua:M673_16940 | -

Genes: gsr:GS3922_08210, hye:AM218_05830, ccx:COCOR_00859, sde:Sde_2497, cell:CBR65_08560, salh:HMF8227_00894, ttu:TERTU_3750, dge:Dgeo_2650, amu:Amuc_1726, amu:Amuc_1621, amu:Amuc_0235, deo:CAY53_10930, amu:Amuc_0075, mem:Memar_1192, arb:A9P82_00655, amu:Amuc_1870, amu:Amuc_1420, aua:M673_16940